1196177.3 (emmamglass/PATHGENN): Cysteine and methionine metabolism
Organism: Listeria monocytogenes serotype 1/2a str. 95-0093
27 reactions and 34 genes.
The model file names no subsystems; reactions are grouped by the subsystem or pathway that their identifiers have in BiGG, VMH, KEGG or MetaCyc, so a group may be only a fragment of its pathway.
Gene identifiers with a prefix, such as lmr:LMR479A_1923, appear to be sequence matches in KEGG and can belong to other species.

reaction | equation | compartment | EC | gene rule | PMID
rxn00426_c: L-Serine hydro-lyase (deaminating) | L-Serine <=> Dehydroalanine + H2O | cytosol | 4.3.1.17 | lmr:LMR479A_1923 or lmn:LM5578_2014 | -
rxn01735_c: L-Cystine L-Cysteine-Lyase (Deaminating) | L-Cystine + H2O <=> Thiocysteine + NH3 + Pyruvate | cytosol | 4.4.1.1, 4.4.1.8 | lmn:LM5578_2569 or lmn:LM5578_1826 or fia:NA23_01565 | -
rxn02228_c: 3-Mercaptolactate:NAD+ oxidoreductase | 3-Mercaptolactate + NAD <=> Mercaptopyruvate + NADH + H+ | cytosol | 1.1.1.27 | lmo:lmo0210 or lmn:LM5578_1814 or tvu:AB849_006125 or lmo:lmo1534 | -
rxn34671_c: CGT | L-Glutamate + Mercaptopyruvate <=> 2-Oxoglutarate + L-Cysteine | cytosol | 2.6.1.1, 2.6.1.3 | pfu:PF0522 or lmn:LM5578_2098 | -
rxn32249_c: 2-keto-4-methylthiobutyrate transamination | 4-methylthio 2-oxobutyrate + L-Glutamate <=> 2-Oxoglutarate + L-Methionine | cytosol | 2.6.1.5, 2.6.1.57 | mdv:C5Q96_00430 or lmn:LM5578_0332 | -
rxn33740_c: L-Cysteate:2-oxoglutarate aminotransferase | 2-Oxoglutarate + L-Cysteate <=> 3-Sulfopyruvate + L-Glutamate | cytosol | 2.6.1.1 | pfu:PF0522 or lmn:LM5578_2098 | -
rxn33295_c: 3-Sulfino-L-Alanine:2-Oxoglutarate Aminotransferase | 2-Oxoglutarate + 3-Sulfinoalanine <=> 3-Sulfinopyruvate + L-Glutamate | cytosol | 2.6.1.1 | pfu:PF0522 or lmn:LM5578_2098 | -
rxn35345_c: 5-Methyltetrahydrofolate:L-homocysteine S-methyltransferase | 5-Methyltetrahydrofolate + Homocysteine <=> L-Methionine + Tetrahydrofolate | cytosol | 2.1.1.13 | sagr:SAIL_20510 or daa:AKL17_2636 | -
rxn06077_c: L-methionine:oxidized-thioredoxin S-oxidoreductase | H2O + L-Methionine + trdox <=> L-Methionine S-oxide + trdrd | cytosol | 1.8.4.13, 1.8.4.14 | lmo:lmo1595 | -
rxn30731_c: L-Methionine methanethiol-lyase (deaminating) | H2O + L-Methionine => MTTL + NH3 + 2-Oxobutyrate | cytosol | 4.4.1.11 | rfr:Rfer_4139 | -
rxn28979_c: Methionine Adenosyltransferase | H2O + ATP + L-Methionine => Phosphate + PPi + S-Adenosyl-L-methionine + H+ | cytosol | 2.5.1.6 | lmn:LM5578_1811 | -
rxn35283_c: DNA (cytosine-5-)-methyltransferase | DNA cytosine + S-Adenosyl-L-methionine <=> DNA 5-methylcytosine + S-Adenosyl-homocysteine + H+ | cytosol | 2.1.1.37 | ebh:BSEPE_1405 or mbh:MMB_0688 or mgy:MGMSRv2__4029 or ank:AnaeK_3948 | -
rxn00143_c: S-Adenosyl-L-homocysteine homocysteinylribohydrolase | H2O + S-Adenosyl-homocysteine <=> S-Ribosylhomocysteine + Adenine | cytosol | 3.2.2.9 | lmo:lmo1494 | -
rxn01022_c: S-Methyl-5'-Thioadenosine:Phosphate S-Methyl-5-Thio-Alpha-D-Ribosyl-Transferase | methylthioribose-1-phosphate + Adenine => 5-Methylthioadenosine + Phosphate | cytosol | 2.4.2.28 | thef:E1B22_09150 | -
rxn30734_c: 5'-methylthioadenosine nucleosidase | H2O + 5-Methylthioadenosine <=> 5-Methylthio-D-ribose + Adenine | cytosol | 3.2.2.16, 3.2.2.9 | lmo:lmo1494 | -
rxn14169_c: S-(5-deoxy-D-ribos-5-yl)-L-homocysteine homocysteine-lyase[(4S)-4,5-dihydroxypentan-2,3-dione-forming] | S-Ribosylhomocysteine => N-(3-Oxododecanoyl)homoserine lactone + Homocysteine | cytosol | 4.4.1.21 | lmn:LM5578_1426 | -
rxn35284_c: 5-Methyltetrahydropteroyltriglutamate---Homocysteine S-Methyltransferase | Homocysteine + 5-Methyltetrahydropteroyltri-L-glutamate => L-Methionine + Tetrahydropteroyltri-L-glutamate | cytosol | 2.1.1.14 | lmn:LM5578_0924 or lmr:LMR479A_1780 | -
rxn33298_c: O-Acetyl-L-Homoserine Succinate-Lyase (Adding Cysteine) | O-Acetyl-L-homoserine + L-Cysteine => Acetate + H+ + Cystathionine | cytosol | 2.5.1.48 | lmo:lmo1680 | -
rxn28045_c: O-Succinylhomoserine (Thiol)-Lyase | L-Cysteine + O-Succinyl-L-homoserine => (2R)-2-azaniumyl-4-{[(2R)-2-azaniumyl-2-carboxylatoethyl]sulfanyl}butanoate + Succinate + H+ | cytosol | 2.5.1.48, 4.2.99.9 | lmo:lmo1680 | -
rxn30634_c: Beta-cystathionase | H2O + (2R)-2-azaniumyl-4-{[(2R)-2-azaniumyl-2-carboxylatoethyl]sulfanyl}butanoate => Homocysteine + NH3 + Pyruvate | cytosol | 4.4.1.8 | lmn:LM5578_2569 or lmn:LM5578_1826 or fia:NA23_01565 | -
rxn33352_c: L-Cysteine Hydrogen-Sulfide-Lyase (Deaminating; Pyruvate-Forming) | H2O + L-Cysteine => H2S + NH3 + Pyruvate + H+ | cytosol | 4.1.99.1, 4.4.1.1, 4.4.1.28 | lmn:LM5578_2569 or lmn:LM5578_1826 or fia:NA23_01565 | -
rxn35281_c: O-Acetyl-L-Homoserine:Hydrogen Sulfide S-(3-Amino-3-Carboxypropyl)Transferase | H2S + O-Acetyl-L-homoserine => Acetate + Homocysteine | cytosol | 2.5.1.49, 4.2.99.10 | lmo:lmo0595 or tpi:TREPR_0229 | -
rxn32343_c: Cysteine Synthase | H2S + O-Acetyl-L-serine => Acetate + L-Cysteine | cytosol | 2.5.1.47, 2.5.1.65 | lmo:lmo0223 | -
rxn27109_c: Serine Acetyltransferase | Acetyl-CoA + L-Serine <=> CoA + O-Acetyl-L-serine | cytosol | 2.3.1.30 | mpl:Mpal_1220 or lmn:LM5578_0280 | -
rxn33981_c: Homoserine O-Succinyltransferase | L-Homoserine + Succinyl-CoA => CoA + O-Succinyl-L-homoserine | cytosol | 2.3.1.46 | lmo:lmo0594 | -
rxn27994_c: METBALT-RXN | O-Succinyl-L-homoserine + H2O => NH3 + Succinate + 2-Oxobutyrate + H+ | cytosol | 2.5.1.48, 4.3.1.- | lmo:lmo1680 | -
rxn01303_c: Acetyl-CoA:L-homoserine O-acetyltransferase | Acetyl-CoA + L-Homoserine => CoA + O-Acetyl-L-homoserine | cytosol | 2.3.1.31 | lmo:lmo0594 | -